ABC transporters - Halomonas sp. SH5A2
KEGG pathway hash02010
Organism: Halomonas sp. SH5A2 (Prokaryotes > Bacteria > other Gammaproteobacteria > Halomonas)
Projected from a reference pathway through KEGG orthologs, so not all of it need apply to this organism.
Class: Environmental Information Processing > Membrane transport

Interactions and regulation (reference wiring, genes placed by orthology)
  Sulfate/Thiosulfate is linked to the complex of HXW73_11465 [cysA] + cysW + cysT + cysP (relation type not given).
  Orthophosphate is linked to the complex of pstB/HXW73_11135 [pstB] + pstA + pstC/HXW73_17315 [pstC] + HXW73_17310 [pstS]/HXW73_11150 [pstS] (relation type not given).
  Tungstate is linked to the complex of HXW73_06145 [tupC] + HXW73_06150 [tupB] + HXW73_06140 [tupA] (relation type not given).
  L-Glutamine is linked to the complex of HXW73_17650 [glnQ] + HXW73_17655 [glnP] + HXW73_17660 [glnH] (relation type not given).
  Orthophosphoric monoester is linked to the complex of phnC + phnE + phnD (relation type not given).
  4-Amino-5-hydroxymethyl-2-methylpyrimidine/N-Formyl-4-amino-5-aminomethyl-2-methylpyrimidine is linked to HXW73_09115 [thiY] (relation type not given).
  Fe3+ is linked to the complex of HXW73_14845 [afuC] + HXW73_14840 [afuB] + HXW73_16275 [afuA]/HXW73_14850 [afuA] (relation type not given).
  Molybdate is linked to the complex of HXW73_14070 [modC] + modB + modA (relation type not given).
  L-Amino acid is linked to the complex of HXW73_16685 [aapP] + HXW73_16680 [aapM] + HXW73_16675 [aapQ] + HXW73_16670 [aapJ] (relation type not given).
  Lipoprotein is linked to the complex of HXW73_06835 [lolD] + HXW73_06830 [lolC_E_F] (relation type not given).
  Putrescine is linked to the complex of HXW73_11555 [potI] + potA + HXW73_11570 [potF] + HXW73_11560 [potH] (relation type not given).
  L-Arginine/L-Ornithine is linked to the complex of HXW73_04715 [aotP] + HXW73_04710 [aotQ] + HXW73_04705 [aotM] + HXW73_04700 [aotJ] (relation type not given).
  Lipopolysaccharide is linked to the complex of lptB + lptG + lptF (relation type not given).
  Heme is linked to the complex of ccmA + ccmB + HXW73_03690 [ccmC] (relation type not given).
  Maltose/Maltodextrin is linked to ugpC/HXW73_11860 [msmX] (relation type not given).
  Betaine/Choline/L-Proline is linked to the complex of HXW73_13265 [proV] + HXW73_13270 [proW] + HXW73_04255 [proX] group (HXW73_04255 [proX], HXW73_04780 [proX], HXW73_05955 [proX], HXW73_07870 [proX], HXW73_13275 [proX]) (relation type not given).
  Betaine/Choline/L-Proline is linked to the complex of HXW73_02130 [opuA]/HXW73_09265 [opuA] + HXW73_02125 [opuBD] group (HXW73_02125 [opuBD], HXW73_02135 [opuBD], HXW73_09260 [opuBD], HXW73_09270 [opuBD]) + HXW73_02115 [opuC]/HXW73_02120 [opuC]/HXW73_09275 [opuC] (relation type not given).
  Galactose oligosaccharide/Cyclomaltodextrin/Maltodextrin is linked to the complex of ugpC/HXW73_11860 [msmX] + HXW73_10625 [ganQ] (relation type not given).
  L-Lysine/L-Arginine/L-Ornithine is linked to HXW73_04240 [putative lysine/arginine/ornithine/histidine/octopine transport system ATP-binding protein] (relation type not given).
  L-Valine/L-Leucine/L-Isoleucine is linked to the complex of HXW73_00705 [livF]/HXW73_07295 [livF] + HXW73_00710 [livG]/HXW73_07290 [livG] + HXW73_00695 [livM]/HXW73_07310 [livM] + HXW73_00700 [livH]/HXW73_07305 [livH] + HXW73_00690 [livK]/HXW73_07300 [livK] (relation type not given).
  Melibiose/Raffinose/Isomaltotriose is linked to ugpC/HXW73_11860 [msmX] (relation type not given).
  Mannitol/D-Sorbitol is linked to the complex of ugpC/HXW73_11860 [msmX] + HXW73_12155 [smoG] + HXW73_12160 [smoF] + HXW73_12165 [smoE] (relation type not given).
  D-Methionine is linked to the complex of HXW73_09720 [metN] + HXW73_09725 [metI] + HXW73_09730 [metQ] (relation type not given).
  Urea is linked to the complex of urtE + urtD + urtC + urtB + urtA (relation type not given).
  Sucrose/Maltose/alpha,alpha-Trehalose is linked to ugpC/HXW73_11860 [msmX] (relation type not given).
  Oligopeptide is linked to the complex of HXW73_02275 [oppF] + HXW73_02280 [oppC] + oppB + HXW73_02290 [oppA] (relation type not given).
  alpha,alpha-Trehalose/Maltose is linked to the complex of ugpC + HXW73_10685 [thuG] + HXW73_10680 [thuF] + HXW73_10675 [thuE] (relation type not given).
  Cellobiose is linked to ugpC/HXW73_11860 [msmX] (relation type not given).
  alpha-1,5-L-Arabinobiose/alpha-1,5-L-Arabinotriose/alpha-1,5-L-Arabinotetraose is linked to ugpC/HXW73_11860 [msmX] (relation type not given).
  Chitobiose is linked to ugpC/HXW73_11860 [msmX] (relation type not given).
  Phospholipid is linked to the complex of HXW73_06590 [mlaF] + mlaE + HXW73_06605 [mlaC] + mlaD (relation type not given).
  Manganese is linked to the complex of HXW73_07910 [mntA] + HXW73_11430 [mntC] (relation type not given).
  Manganese is linked to HXW73_07915 [mntB] (relation type not given).
  Coelichelin/Fe-enterobactin is linked to the complex of HXW73_13215 [fepD] + HXW73_13205 [fepC] + HXW73_13210 [fepG] (relation type not given).
  Fe(III)hydroxamate is linked to the complex of HXW73_16775 [fhuD]/HXW73_12945 [fhuD]/HXW73_13145 [fhuD] + fhuB + HXW73_13020 [fhuC] (relation type not given).
  D-Glucose/D-Mannose is linked to the complex of ugpC/HXW73_11860 [msmX] + HXW73_11865 [gtsC] + HXW73_11870 [gtsB] + HXW73_11875 [gtsA] (relation type not given).
  Zinc cation is linked to the complex of HXW73_13030 [znuC] + HXW73_13035 [znuB] + HXW73_01340 [znuA]/HXW73_13025 [znuA] (relation type not given).
  Fe2+/Manganese is linked to HXW73_07905 [sitA] (relation type not given).
  L-Arabinose is linked to the complex of araG + HXW73_15230 [araF] (relation type not given).
  AI-2/D-Ribose/D-Xylose is linked to the complex of HXW73_15205 [rbsA] + HXW73_15200 [rbsC] + HXW73_15195 [rbsB] (relation type not given).
  sn-Glycerol 3-phosphate is linked to the complex of HXW73_01135 [ugpC]/HXW73_15360 [ugpC] + ugpE/HXW73_15375 [ugpE] + ugpA/HXW73_15370 [ugpA] + ugpB/HXW73_15365 [ugpB] (relation type not given).
  Glycerol is linked to the complex of HXW73_07845 [glpS] + HXW73_07830 [glpQ] + HXW73_07835 [glpP] + HXW73_07820 [glpV] + HXW73_07840 [glpT] (relation type not given).

Genes
  cysP (HXW73_11450): thiosulfate ABC transporter substrate-binding protein CysP [K02048]
  cysT (HXW73_11455): sulfate ABC transporter permease subunit CysT [K02046]
  cysW (HXW73_11460): sulfate ABC transporter permease subunit CysW [K02047]
  HXW73_11465: TOBE-like domain-containing protein [K02045; EC 7.3.2.3]
  HXW73_06140: substrate-binding domain-containing protein [K05772]
  HXW73_06150: ABC transporter permease [K05773]
  HXW73_06145: ATP-binding cassette domain-containing protein [K06857; EC 7.3.2.6]
  HXW73_09115: ABC transporter substrate-binding protein [K15598]
  modA (HXW73_14080): molybdate ABC transporter substrate-binding protein [K02020]
  modB (HXW73_14075): molybdate ABC transporter permease subunit [K02018]
  HXW73_14070: ABC transporter ATP-binding protein [K02017; EC 7.3.2.5]
  HXW73_16275: ABC transporter substrate-binding protein [K02012]
  HXW73_14850: Fe(3+) ABC transporter substrate-binding protein [K02012]
  HXW73_14840: iron ABC transporter permease [K02011]
  HXW73_14845: ABC transporter ATP-binding protein [K02010; EC 7.2.2.7]
  HXW73_11570: polyamine ABC transporter substrate-binding protein [K11073]
  HXW73_11555: ABC transporter permease subunit [K11074]
  HXW73_11560: ABC transporter permease subunit [K11075]
  potA (HXW73_11565): polyamine ABC transporter ATP-binding protein [K11076; EC 7.6.2.16]
  HXW73_04255: ABC transporter substrate-binding protein [K02002]
  HXW73_04780: ABC transporter substrate-binding protein [K02002]
  HXW73_05955: ABC transporter substrate-binding protein [K02002]
  HXW73_07870: choline ABC transporter substrate-binding protein [K02002]
  HXW73_13275: glycine betaine ABC transporter substrate-binding protein [K02002]
  HXW73_13270: proline/glycine betaine ABC transporter permease [K02001]
  HXW73_13265: glycine betaine/L-proline ABC transporter ATP-binding protein [K02000; EC 7.6.2.9]
  HXW73_02115: glycine betaine ABC transporter substrate-binding protein [K05845]
  HXW73_02120: glycine betaine ABC transporter substrate-binding protein [K05845]
  HXW73_09275: ABC transporter substrate-binding protein [K05845]
  HXW73_02125: ABC transporter permease [K05846]
  HXW73_02135: ABC transporter permease [K05846]
  HXW73_09260: ABC transporter permease [K05846]
  HXW73_09270: ABC transporter permease [K05846]
  HXW73_02130: ABC transporter ATP-binding protein [K05847; EC 7.6.2.9]
  HXW73_09265: ABC transporter ATP-binding protein [K05847; EC 7.6.2.9]
  ugpC (HXW73_12150): sn-glycerol-3-phosphate ABC transporter ATP-binding protein UgpC [K10111; EC 7.5.2.-]
  ugpC (HXW73_10695): sn-glycerol-3-phosphate ABC transporter ATP-binding protein UgpC [K10111; EC 7.5.2.-]
  ugpC (HXW73_10610): sn-glycerol-3-phosphate ABC transporter ATP-binding protein UgpC [K10112; EC 7.5.2.-]
  HXW73_11860: ABC transporter ATP-binding protein [K10112; EC 7.5.2.-]
  HXW73_10625: carbohydrate ABC transporter permease [K15772]
  HXW73_12165: sugar ABC transporter substrate-binding protein [K10227]
  HXW73_12160: sugar ABC transporter permease [K10228]
  HXW73_12155: carbohydrate ABC transporter permease [K10229]
  HXW73_10675: ABC transporter substrate-binding protein [K10236]
  HXW73_10680: sugar ABC transporter permease [K10237]
  HXW73_10685: carbohydrate ABC transporter permease [K10238]
  HXW73_06605: ABC transporter substrate-binding protein [K07323]
  mlaD (HXW73_06600): outer membrane lipid asymmetry maintenance protein MlaD [K02067]
  mlaE (HXW73_06595): lipid asymmetry maintenance ABC transporter permease subunit MlaE [K02066]
  HXW73_06590: ATP-binding cassette domain-containing protein [K02065]
  HXW73_11875: carbohydrate ABC transporter substrate-binding protein [K17315]
  HXW73_11870: sugar ABC transporter permease [K17316]
  HXW73_11865: carbohydrate ABC transporter permease [K17317]
  HXW73_15195: ABC transporter substrate-binding protein [K10439]
  HXW73_15200: ABC transporter permease [K10440]
  HXW73_15205: sugar ABC transporter ATP-binding protein [K10441; EC 7.5.2.7]
  HXW73_15230: arabinose ABC transporter substrate-binding protein [K10537]
  araG (HXW73_15225): L-arabinose ABC transporter ATP-binding protein AraG [K10539; EC 7.5.2.12]
  HXW73_07820: carbohydrate ABC transporter substrate-binding protein [K17321]
  HXW73_07835: sugar ABC transporter permease [K17322]
  HXW73_07830: carbohydrate ABC transporter permease [K17323]
  HXW73_07845: ABC transporter ATP-binding protein [K17324]
  HXW73_07840: ABC transporter ATP-binding protein [K17325]
  ugpB (HXW73_01150): sn-glycerol-3-phosphate ABC transporter substrate-binding protein UgpB [K05813]
  HXW73_15365: ABC transporter substrate-binding protein [K05813]
  ugpA (HXW73_01145): sn-glycerol-3-phosphate ABC transporter permease UgpA [K05814]
  HXW73_15370: sugar ABC transporter permease [K05814]
  ugpE (HXW73_01140): sn-glycerol-3-phosphate ABC transporter permease UgpE [K05815]
  HXW73_15375: carbohydrate ABC transporter permease [K05815]
  HXW73_01135: sn-glycerol-3-phosphate import ATP-binding protein UgpC [K05816; EC 7.6.2.10]
  HXW73_15360: ABC transporter ATP-binding protein [K05816; EC 7.6.2.10]
  HXW73_17310: phosphate ABC transporter substrate-binding protein [K02040]
  HXW73_11150: substrate-binding domain-containing protein [K02040]
  HXW73_17315: ABC transporter permease subunit [K02037]
  pstC (HXW73_11145): phosphate ABC transporter permease subunit PstC [K02037]
  pstA (HXW73_17320): phosphate ABC transporter permease PstA [K02038]
  pstA (HXW73_11140): phosphate ABC transporter permease PstA [K02038]
  pstB (HXW73_17325): phosphate ABC transporter ATP-binding protein [K02036; EC 7.3.2.1]
  HXW73_11135: phosphate ABC transporter ATP-binding protein [K02036; EC 7.3.2.1]
  phnD (HXW73_16700): phosphate/phosphite/phosphonate ABC transporter substrate-binding protein [K02044]
  phnD (HXW73_01270): phosphate/phosphite/phosphonate ABC transporter substrate-binding protein [K02044]
  phnE (HXW73_16710): phosphonate ABC transporter, permease protein PhnE [K02042]
  phnE (HXW73_16715): phosphonate ABC transporter, permease protein PhnE [K02042]
  phnE (HXW73_01280): phosphonate ABC transporter, permease protein PhnE [K02042]
  phnE (HXW73_01285): phosphonate ABC transporter, permease protein PhnE [K02042]
  phnC (HXW73_16705): phosphonate ABC transporter ATP-binding protein [K02041; EC 7.3.2.2]
  phnC (HXW73_01275): phosphonate ABC transporter ATP-binding protein [K02041; EC 7.3.2.2]
  HXW73_17660: transporter substrate-binding domain-containing protein [K10036]
  HXW73_17655: amino acid ABC transporter permease [K10037]
  HXW73_17650: amino acid ABC transporter ATP-binding protein [K10038; EC 7.4.2.1]
  HXW73_16670: amino acid ABC transporter substrate-binding protein [K09969]
  HXW73_16675: amino acid ABC transporter permease [K09970]
  HXW73_16680: amino acid ABC transporter permease [K09971]
  HXW73_16685: amino acid ABC transporter ATP-binding protein [K09972; EC 7.4.2.1]
  HXW73_04700: transporter substrate-binding domain-containing protein [K10022]
  HXW73_04705: ABC transporter permease [K10023]
  HXW73_04710: ABC transporter permease [K10024]
  HXW73_04715: ATP-binding cassette domain-containing protein [K10025; EC 7.4.2.1]
  HXW73_04240: amino acid ABC transporter ATP-binding protein [K23058; EC 7.4.2.1]
  HXW73_00690: ABC transporter substrate-binding protein [K01999]
  HXW73_07300: ABC transporter substrate-binding protein [K01999]
  HXW73_00700: branched-chain amino acid ABC transporter permease [K01997]
  HXW73_07305: branched-chain amino acid ABC transporter permease [K01997]
  HXW73_00695: branched-chain amino acid ABC transporter permease [K01998]
  HXW73_07310: branched-chain amino acid ABC transporter permease [K01998]
  HXW73_00710: ABC transporter ATP-binding protein [K01995]
  HXW73_07290: ABC transporter ATP-binding protein [K01995]
  HXW73_00705: ABC transporter ATP-binding protein [K01996]
  HXW73_07295: ABC transporter ATP-binding protein [K01996]
  HXW73_09730: MetQ/NlpA family ABC transporter substrate-binding protein [K02073]
  HXW73_09725: ABC transporter permease [K02072]
  HXW73_09720: methionine ABC transporter ATP-binding protein [K02071]
  urtA (HXW73_16540): urea ABC transporter substrate-binding protein [K11959]
  urtB (HXW73_16535): urea ABC transporter permease subunit UrtB [K11960]
  urtC (HXW73_16530): urea ABC transporter permease subunit UrtC [K11961]
  urtD (HXW73_16525): urea ABC transporter ATP-binding protein UrtD [K11962]
  urtE (HXW73_16520): urea ABC transporter ATP-binding subunit UrtE [K11963]
  HXW73_02290: peptide ABC transporter substrate-binding protein [K15580]
  oppB (HXW73_02285): oligopeptide ABC transporter permease OppB [K15581]
  HXW73_02280: ABC transporter permease subunit [K15582]
  HXW73_02275: ABC transporter ATP-binding protein [K10823]
  HXW73_09185: ABC transporter substrate-binding protein [K13893]
  HXW73_09190: microcin C ABC transporter permease YejB [K13894]
  HXW73_09195: ABC transporter permease [K13895]
  HXW73_09200: ABC transporter ATP-binding protein [K13896]
  HXW73_13215: iron ABC transporter permease [K23186]
  HXW73_13210: iron ABC transporter permease [K23187]
  HXW73_13205: ABC transporter ATP-binding protein [K23188; EC 7.2.2.17, 7.2.2.-]
  HXW73_16775: ABC transporter substrate-binding protein [K23227]
  HXW73_12945: ABC transporter substrate-binding protein [K23227]
  HXW73_13145: ABC transporter substrate-binding protein [K23227]
  fhuB (HXW73_12900): Fe(3+)-hydroxamate ABC transporter permease FhuB [K23228]
  HXW73_13020: ATP-binding cassette domain-containing protein [K10829; EC 7.2.2.16]
  HXW73_11430: zinc ABC transporter substrate-binding protein [K11601]
  HXW73_07910: ABC transporter ATP-binding protein [K11603; EC 7.2.2.5]
  HXW73_07915: metal ABC transporter permease [K19976]
  HXW73_01340: metal-binding protein ZinT [K09815]
  HXW73_13025: zinc ABC transporter substrate-binding protein [K09815]
  HXW73_13035: metal ABC transporter permease [K09816]
  HXW73_13030: metal ABC transporter ATP-binding protein [K09817; EC 7.2.2.20]
  HXW73_07905: zinc ABC transporter substrate-binding protein [K11604]
  HXW73_06830: lipoprotein-releasing ABC transporter permease subunit [K09808]
  HXW73_06835: ATP-binding cassette domain-containing protein [K09810; EC 7.6.2.-]
  ccmD (HXW73_03695): heme exporter protein CcmD [K02196]
  HXW73_03690: heme ABC transporter permease [K02195]
  ccmB (HXW73_03685): heme exporter protein CcmB [K02194]
  ccmA (HXW73_03680): cytochrome c biogenesis heme-transporting ATPase CcmA [K02193; EC 7.6.2.5]
  lptF (HXW73_02750): LPS export ABC transporter permease LptF [K07091]
  lptG (HXW73_02755): LPS export ABC transporter permease LptG [K11720]
  lptB (HXW73_06565): LPS export ABC transporter ATP-binding protein [K06861; EC 7.5.2.5]
  HXW73_02350: cell division protein FtsX [K09811]
  ftsE (HXW73_02345): cell division ATP-binding protein FtsE [K09812]
  msbA (HXW73_06850): lipid A export permease/ATP-binding protein MsbA [K11085; EC 7.5.2.6]
  HXW73_04115: ABC transporter ATP-binding protein [K18893]
  HXW73_05025: type I secretion system permease/ATPase [K12541]
  HXW73_16245: type I secretion system permease/ATPase [K12536]
  HXW73_06180: type I secretion system permease/ATPase [K12536]
  cydC (HXW73_09500): thiol reductant ABC exporter subunit CydC [K16012]
  cydD (HXW73_09505): thiol reductant ABC exporter subunit CydD [K16013]
  HXW73_12890: multidrug ABC transporter permease/ATP-binding protein [K06159]
